Cardiolipin Biosynthesis CL(16:1(9Z)/18:2(9Z,12Z)/20:4(5Z,8Z,11Z,14Z)/20:3(11Z,14Z,17Z)) (SMP0210345)

Organism: Homo sapiens
Category: Metabolite Pathway / Metabolic

Summary:
Cardiolipin (CL) is an important component of the inner mitochondrial membrane where it constitutes about 20% of the total lipid composition. It is essential for the optimal function of numerous enzymes that are involved in mitochondrial energy metabolism (Wikipedia). Cardiolipin biosynthesis occurs mainly in the mitochondria, but there also exists an alternative synthesis route for CDP-diacylglycerol that takes place in the endoplasmic reticulum. This second route may supplement this pathway. All membrane-localized enzymes are coloured dark green in the image. First, dihydroxyacetone phosphate (or glycerone phosphate) from glycolysis is used by the cytosolic enzyme glycerol-3-phosphate dehydrogenase [NAD(+)] to synthesize sn-glycerol 3-phosphate. Second, the mitochondrial outer membrane enzyme glycerol-3-phosphate acyltransferase esterifies an acyl-group to the sn-1 position of sn-glycerol 3-phosphate to form 1-acyl-sn-glycerol 3-phosphate (lysophosphatidic acid or LPA). Third, the enzyme 1-acyl-sn-glycerol-3-phosphate acyltransferase converts LPA into phosphatidic acid (PA or 1,2-diacyl-sn-glycerol 3-phosphate) by esterifying an acyl-group to the sn-2 position of the glycerol backbone. PA is then transferred to the inner mitochondrial membrane to continue cardiolipin synthesis. Fourth, magnesium-dependent phosphatidate cytidylyltransferase catalyzes the conversion of PA into CDP-diacylglycerol. Fifth, CDP-diacylglycerol--glycerol-3-phosphate 3-phosphatidyltransferase synthesizes phosphatidylglycerophosphate (PGP). Sixth, phosphatidylglycerophosphatase and protein-tyrosine phosphatase dephosphorylates PGP to form phosphatidylglycerol (PG). Last, cardiolipin synthase catalyzes the synthesis of cardiolipin by transferring a phosphatidyl group from a second CDP-diacylglycerol to PG. It requires a divalent metal cation cofactor.

Reactions among these elements:
1. Dihydroxyacetone phosphate + NADH => Glycerol 3-phosphate + NAD; catalyst: Glycerol-3-phosphate dehydrogenase [NAD(+)], cytoplasmic (GPD1)
2. LysoPA(16:1(9Z)/0:0) + Linoleoyl-CoA => PA(16:1(9Z)/18:2(9Z,12Z)) + Coenzyme A; catalyst: 1-Acyl-sn-glycerol-3-phosphate acyltransferase epsilon (AGPAT5)
3. Cytidine triphosphate + PA(16:1(9Z)/18:2(9Z,12Z)) => Pyrophosphate + CDP-DG(16:1(9Z)/18:2(9Z,12Z)); catalyst: Phosphatidate cytidylyltransferase 2 (CDS2)
4. CDP-DG(16:1(9Z)/18:2(9Z,12Z)) + Glycerol 3-phosphate => PGP(16:1(9Z)/18:2(9Z,12Z)) + Cytidine monophosphate; catalyst: CDP-diacylglycerol--glycerol-3-phosphate 3-phosphatidyltransferase, mitochondrial (PGS1)

Proteins:
Glycerol-3-phosphate dehydrogenase [NAD(+)], cytoplasmic (GPD1, P21695); 1-Acyl-sn-glycerol-3-phosphate acyltransferase epsilon (AGPAT5, Q9NUQ2); Phosphatidate cytidylyltransferase 2 (CDS2, O95674); CDP-diacylglycerol--glycerol-3-phosphate 3-phosphatidyltransferase, mitochondrial (PGS1, Q32NB8); Phosphatidylglycerophosphatase and protein-tyrosine phosphatase 1 (PTPMT1, Q8WUK0); Cardiolipin synthase (CRLS1, Q9UJA2); Glycerol-3-phosphate acyltransferase

Genes in the diagram:
GPAM

Metabolites:
CDP-DG(16:1(9Z)/18:2(9Z,12Z)); Coenzyme A; Cytidine monophosphate; Cytidine triphosphate; Dihydroxyacetone phosphate; Glycerol 3-phosphate; Hydrogen Ion; Linoleoyl-CoA; LysoPA(16:1(9Z)/0:0); NAD; NADH; PA(16:1(9Z)/18:2(9Z,12Z)); PG(16:0/16:0); PGP(16:1(9Z)/18:2(9Z,12Z)); Phosphate; Pyrophosphate; Water

References:
PMID 16678169, PMID 21173190, PMID 22409430, PMID 18238778, PMID 24549054, PMID 7772607, PMID 14702039, PMID 17974005